One subsystem of GCA_036503815.1 (dienerlab/2026_strain_course), a genome-scale metabolic model of an organism or community that the file does not name: 4 reactions and 1 gene.

- NAD + 3,4,6-Trichloro-cis-1,2-dihydroxycyclohexa-3,5-diene => H+ + NADH + 3,4,6-Trichlorocatechol in the cytosol. cis-1,2-dihydrobenzene-1,2-diol:NAD+ oxidoreductase (EC 1.3.1.19), encoded by AP027764_1_1269.
- NAD + 3-Chloro-cis-1,2-dihydroxycyclohexa-3,5-diene <=> H+ + NADH + 3-Chlorocatechol in the cytosol. cis-1,2-dihydrobenzene-1,2-diol:NAD+ oxidoreductase (EC 1.3.1.19), encoded by AP027764_1_1269.
- NAD + (1R,2S)-3,5-dichlorocyclohexa-3,5-diene-1,2-diol => H+ + NADH + 3,5-Dichlorocatechol in the cytosol. RXN-9854 (EC 1.3.1.119), encoded by AP027764_1_1269.
- NAD + (1R,2S)-3,4-dichlorocyclohexa-3,5-diene-1,2-diol => H+ + NADH + 3,4-dichlorocatechol in the cytosol. RXN-9879 (EC 1.3.1.119), encoded by AP027764_1_1269.

Subsystem: 1,3-dichlorobenzene degradation